One subsystem of s_thermophilus_LMD_9 (BioSystemsUM/lab_models), a genome-scale metabolic model of an organism or community that the file does not name: 15 reactions and 19 genes.

1. Glutamate dehydrogenase (NADP), EC 1.4.1.3, 1.4.1.4
   2 H+ + Ammonium + NADPH + 2-Oxoglutarate ⇌ L-Glutamate + NADP+ + H2O  (cytoplasm)
   Genes: STER_1744 or STER_1744
   KEGG R00248

2. Aspartate transaminase, EC 2.6.1.1
   L-Aspartate + 2-Oxoglutarate ⇌ Oxaloacetate + L-Glutamate  (cytoplasm)
   Genes: STER_0127 or STER_0230
   KEGG R00355

3. L alanine transaminase, EC 2.6.1.2
   2-Oxoglutarate + L-Alanine ⇌ L-Glutamate + Pyruvate  (cytoplasm)
   Genes: STER_1286
   KEGG R00258

4. Glutamine synthetase, EC 6.3.1.2
   ATP + L-Glutamate + Ammonium → ADP + Phosphate + L-Glutamine  (cytoplasm)
   Genes: STER_1133
   KEGG R00253

5. Glutamine phosphoribosyldiphosphate amidotransferase, EC 2.4.2.14
   H2O + 5-Phospho-alpha-D-ribose 1-diphosphate + L-Glutamine → L-Glutamate + 5-Phospho-beta-D-ribosylamine + Diphosphate  (cytoplasm)
   Genes: STER_1603
   KEGG R01072

6. Glutaminase, EC 6.3.5.5
   H2O + L-Glutamine → H+ + Ammonium + L-Glutamate  (cytoplasm)
   Genes: (STER_0270 and STER_1606) or STER_1900 or STER_0233 or STER_0919
   KEGG R00256

7. Hydrogen-carbonate:L-glutamine amido-ligase, EC 6.3.5.5
   Bicarbonate + 2 ATP + H2O + L-Glutamine → 2 ADP + Phosphate + 2 H+ + L-Glutamate + Carbamoyl phosphate  (cytoplasm)
   Genes: STER_0270 and STER_1606
   KEGG R00575

8. ASPCTn, EC 2.1.3.2
   L-Aspartate + Carbamoyl phosphate → Phosphate + N-Carbamoyl-L-aspartate + H+  (cytoplasm)
   Genes: STER_1324
   KEGG R01397

9. Glutamine-fructose-6-phosphate transaminase, EC 2.6.1.16
   Beta-D-Fructose 6-phosphate + L-Glutamine → D-Glucosamine 6-phosphate + L-Glutamate  (cytoplasm)
   Genes: STER_1851
   KEGG R00768

10. Asparaginase, EC 3.5.1.1
   H2O + L-Asparagine → H+ + Ammonium + L-Aspartate  (cytoplasm)
   Genes: STER_1925
   KEGG R00485

11. Asparagine synthetase, EC 6.3.1.1
   ATP + Ammonium + L-Aspartate → AMP + Diphosphate + L-Asparagine  (cytoplasm)
   Genes: STER_1708
   KEGG R00483

12. Adenylosuccinate synthase, EC 6.3.4.4
   GTP + IMP + L-Aspartate → N6-(1,2-Dicarboxyethyl)-AMP + GDP + Phosphate + 2 H+  (cytoplasm)
   Genes: STER_1095
   KEGG R01135

13. Adenylsuccinate lyase, EC 4.3.2.2
   N6-(1,2-Dicarboxyethyl)-AMP ⇌ AMP + Fumarate  (cytoplasm)
   Genes: STER_1778
   KEGG R01083

14. Argininosuccinate lyase, EC 4.3.2.1
   N(omega)-(L-Arginino)succinate ⇌ L-Arginine + Fumarate  (cytoplasm)
   Genes: STER_0561
   KEGG R01086

15. Argininosuccinate synthase, EC 6.3.4.5
   ATP + L-Citrulline + L-Aspartate → N(omega)-(L-Arginino)succinate + H+ + AMP + Diphosphate  (cytoplasm)
   Genes: STER_0060
   KEGG R01954

Genes: STER_1603, STER_0270, STER_1606, STER_1900, STER_0233, STER_0919, STER_1744, STER_1925, STER_1324, STER_1851, STER_1708, STER_0127, STER_0230, STER_1286, STER_1133, STER_0561, STER_1778, STER_1095, STER_0060

Subsystem: Alanine, aspartate and glutamate metabolism